Cardiolipin Biosynthesis CL(i-14:0/i-15:0/a-17:0/i-21:0)[rac] (PW538661)

Organism: Mus musculus
Category: Metabolic
Propagated by homology from PW449991

Description:
Cardiolipin (CL) is an important component of the inner mitochondrial membrane where it constitutes about 20% of the total lipid composition. It is essential for the optimal function of numerous enzymes that are involved in mitochondrial energy metabolism (Wikipedia). Cardiolipin biosynthesis occurs mainly in the mitochondria, but there also exists an alternative synthesis route for CDP-diacylglycerol that takes place in the endoplasmic reticulum. This second route may supplement this pathway. All membrane-localized enzymes are coloured dark green in the image. First, dihydroxyacetone phosphate (or glycerone phosphate) from glycolysis is used by the cytosolic enzyme glycerol-3-phosphate dehydrogenase [NAD(+)] to synthesize sn-glycerol 3-phosphate. Second, the mitochondrial outer membrane enzyme glycerol-3-phosphate acyltransferase esterifies an acyl-group to the sn-1 position of sn-glycerol 3-phosphate to form 1-acyl-sn-glycerol 3-phosphate (lysophosphatidic acid or LPA). Third, the enzyme 1-acyl-sn-glycerol-3-phosphate acyltransferase converts LPA into phosphatidic acid (PA or 1,2-diacyl-sn-glycerol 3-phosphate) by esterifying an acyl-group to the sn-2 position of the glycerol backbone. PA is then transferred to the inner mitochondrial membrane to continue cardiolipin synthesis. Fourth, magnesium-dependent phosphatidate cytidylyltransferase catalyzes the conversion of PA into CDP-diacylglycerol. Fifth, CDP-diacylglycerol--glycerol-3-phosphate 3-phosphatidyltransferase synthesizes phosphatidylglycerophosphate (PGP). Sixth, phosphatidylglycerophosphatase and protein-tyrosine phosphatase dephosphorylates PGP to form phosphatidylglycerol (PG). Last, cardiolipin synthase catalyzes the synthesis of cardiolipin by transferring a phosphatidyl group from a second CDP-diacylglycerol to PG. It requires a divalent metal cation cofactor.

Proteins:
Glycerol-3-phosphate dehydrogenase [NAD(+)], cytoplasmic (Gpd1, P13707); Glycerol-3-phosphate dehydrogenase [NAD(+)], cytoplasmic (Gpd1, Q5DTS5); 1-Acyl-sn-glycerol-3-phosphate acyltransferase epsilon (Agpat5, Q9D1E8); 1-acyl-sn-glycerol-3-phosphate acyltransferase epsilon (Agpat5, Q8CGN6); Phosphatidate cytidylyltransferase 2 (Cds2, Q99L43); Phosphatidate cytidylyltransferase 2 (Cds2, Q6NSU1); CDP-diacylglycerol--glycerol-3-phosphate 3-phosphatidyltransferase, mitochondrial (Pgs1, Q8BHF7); CDP-diacylglycerol--glycerol-3-phosphate 3-phosphatidyltransferase, mitochondrial (Pgs1, Q8R4R7); Phosphatidylglycerophosphatase and protein-tyrosine phosphatase 1 (Ptpmt1, Q66GT5); Phosphatidylglycerophosphatase and protein-tyrosine phosphatase 1 (Ptpmt1, Q9D622); Glycerol-3-phosphate acyltransferase; Cardiolipin synthase

Genes in the diagram:
Gpam, Crls1

Metabolites:
CDP-DG(a-17:0/i-21:0); CDP-DG(i-14:0/i-15:0); Coenzyme A; Cytidine monophosphate; Cytidine triphosphate; Dihydroxyacetone phosphate; Glycerol 3-phosphate; Hydrogen Ion; Isopentadecanoyl-CoA; Isotetradecanoyl-CoA; LysoPA(i-14:0/0:0); NAD; NADH; PA(i-14:0/i-15:0); PG(16:0/16:0); PGP(i-14:0/i-15:0); Phosphate; Pyrophosphate; Water

Reactions among these elements:
1. Dihydroxyacetone phosphate + NADH => Glycerol 3-phosphate + NAD; enzyme: Glycerol-3-phosphate dehydrogenase [NAD(+)], cytoplasmic (Gpd1)
2. Isotetradecanoyl-CoA + Glycerol 3-phosphate => Coenzyme A + LysoPA(i-14:0/0:0); enzyme: Glycerol-3-phosphate acyltransferase
3. LysoPA(i-14:0/0:0) + Isopentadecanoyl-CoA => PA(i-14:0/i-15:0) + Coenzyme A; enzyme: 1-Acyl-sn-glycerol-3-phosphate acyltransferase epsilon
4. Cytidine triphosphate + PA(i-14:0/i-15:0) => Pyrophosphate + CDP-DG(i-14:0/i-15:0); enzyme: Phosphatidate cytidylyltransferase 2
5. CDP-DG(i-14:0/i-15:0) + Glycerol 3-phosphate => PGP(i-14:0/i-15:0) + Cytidine monophosphate; enzyme: CDP-diacylglycerol--glycerol-3-phosphate 3-phosphatidyltransferase, mitochondrial